ecoli_k12-draft (kshitijtandon/fisabio-gapseq-workshop): erythritol biosynthesis I
Organism: an organism or community that the file does not name
4 reactions and 2 genes.

- NADP + Ethanol <=> H+ + NADPH + Acetaldehyde in the cytosol. Ethanol:NADP+ oxidoreductase (EC 1.1.1.2), encoded by NP_414859.1.
- NADP + Glycerol <=> H+ + NADPH + D-Glyceraldehyde in the cytosol. Glycerol:NADP+ oxidoreductase (EC 1.1.1.2), encoded by NP_414859.1 or NP_417485.4.
- NADP + Tryptophol <=> H+ + NADPH + Indoleacetaldehyde in the cytosol. indole-3-ethanol:NADP+ oxidoreductase (EC 1.1.1.2), encoded by NP_414859.1.
- NADP + 6-Hydroxyhexanoate <=> H+ + NADPH + 6-Oxohexanoate in the cytosol. 6-Hydroxyhexanoate:NADP+ oxidoreductase (EC 1.1.1.2), encoded by NP_414859.1.

Genes: NP_414859.1, NP_417485.4